Transport, extracellular in an organism or community that the file does not name
Subsystem of GCF_001718695.1 (allons42/eBiota), a genome-scale metabolic model of an organism or community that the file does not name. It holds 41 reactions and 33 genes.
The model file names no subsystems; reactions are grouped by the subsystem or pathway that their identifiers have in BiGG, VMH, KEGG or MetaCyc, so a group may be only a fragment of its pathway.

1. 4 aminobutyrate reversible transport in via proton symport (ABUTt2r)
   4-Aminobutanoate [extracellular space] + H+ [extracellular space] ⇌ 4-Aminobutanoate [cytosol] + H+ [cytosol]
   Genes: WP_060232275.1 or WP_069239065.1

2. Acetaldehyde reversible transport (ACALDt)
   Acetaldehyde [extracellular space] ⇌ Acetaldehyde [cytosol]
   Genes: none (spontaneous)

3. N-acetyl-D-mannosamine transport via PTS (ACMANApts)
   Phosphoenolpyruvate [cytosol] + N-Acetyl-D-mannosamine [extracellular space] → N-Acetyl-D-mannosamine 6-phosphate [cytosol] + Pyruvate [cytosol]
   Genes: WP_010090585.1 and WP_060236051.1

4. Pyruvate transport in via proton symport (PYRt2)
   H+ [extracellular space] + Pyruvate [extracellular space] ⇌ H+ [cytosol] + Pyruvate [cytosol]
   Genes: WP_059623024.1

5. N-acetylneuraminate proton symport (ACNAMt2)
   N-Acetylneuraminate [extracellular space] + H+ [extracellular space] → N-Acetylneuraminate [cytosol] + H+ [cytosol]
   Genes: WP_069239701.1

6. Adenine transport in via proton symport (ADEt2)
   Adenine [extracellular space] + H+ [extracellular space] → Adenine [cytosol] + H+ [cytosol]
   Genes: WP_069240072.1

7. 2 oxoglutarate reversible transport via symport (AKGt2r)
   2-Oxoglutarate [extracellular space] + H+ [extracellular space] ⇌ 2-Oxoglutarate [cytosol] + H+ [cytosol]
   Genes: WP_010092449.1

8. L arganine reversible transport via proton symport (ARGt2r)
   L-Arginine [extracellular space] + H+ [extracellular space] → L-Arginine [cytosol] + H+ [cytosol]
   Genes: WP_069239207.1

9. ARGtiDF (ARGt5r)
   L-Arginine [extracellular space] ⇌ L-Arginine [cytosol]
   Genes: WP_011879746.1

10. Aspartate transport via proton symport (2 H) (ASPt2_2)
   L-Aspartate [extracellular space] + 2 H+ [extracellular space] → L-Aspartate [cytosol] + 2 H+ [cytosol]
   Genes: WP_060235928.1

11. Benzoate transport (diffusion) (BZt)
   Benzoate [extracellular space] ⇌ Benzoate [cytosol]
   Genes: none (spontaneous)

12. Citrate reversible transport via symport (CITt2r)
   Citrate [extracellular space] + H+ [extracellular space] → Citrate [cytosol] + H+ [cytosol]
   Genes: WP_060236121.1

13. CO2 transporter via diffusion (CO2t)
   CO2 [extracellular space] ⇌ CO2 [cytosol]
   Genes: none (spontaneous)

14. Deoxyadenosine transport in via proton symport (DADNt2)
   Deoxyadenosine [extracellular space] + H+ [extracellular space] → Deoxyadenosine [cytosol] + H+ [cytosol]
   Genes: WP_069238883.1

15. D lactate transport via proton symport (D_LACt2)
   H+ [extracellular space] + D-Lactate [extracellular space] ⇌ H+ [cytosol] + D-Lactate [cytosol]
   Genes: WP_060236959.1

16. Deoxyribose transport via ABC system (DRIBabc)
   ATP [cytosol] + H2O [cytosol] + Deoxyribose [extracellular space] → ADP [cytosol] + H+ [cytosol] + Phosphate [cytosol] + Deoxyribose [cytosol]
   Genes: WP_060232941.1 and WP_060232943.1 and WP_069238807.1

17. Fructose transport via PEP:Pyr PTS (f6p generating) (FRUpts2)
   Phosphoenolpyruvate [cytosol] + D-Fructose [extracellular space] → D-Fructose 6-phosphate [cytosol] + Pyruvate [cytosol]
   Genes: WP_010090585.1 and WP_060236051.1

18. Fumarate transport via proton symport (2 H) (FUMt2_2)
   Fumarate [extracellular space] + 2 H+ [extracellular space] → Fumarate [cytosol] + 2 H+ [cytosol]
   Genes: WP_060235928.1

19. Glycolate transport via proton symport, reversible (GLYCLTt2r)
   Glycolate [extracellular space] + H+ [extracellular space] ⇌ Glycolate [cytosol] + H+ [cytosol]
   Genes: WP_060236959.1

20. Guanosine transport in via proton symport (GSNt2)
   Guanosine [extracellular space] + H+ [extracellular space] → Guanosine [cytosol] + H+ [cytosol]
   Genes: WP_069238883.1

21. Guanine reversible transport via proton symport (GUAt2r)
   Guanine [extracellular space] + H+ [extracellular space] → Guanine [cytosol] + H+ [cytosol]
   Genes: WP_069240072.1

22. H2O transport via diffusion (H2Ot)
   H2O [extracellular space] ⇌ H2O [cytosol]
   Genes: WP_069239125.1 (can also be spontaneous)

23. H2St
   Hydrogen sulfide [extracellular space] ⇌ Hydrogen sulfide [cytosol]
   Genes: none (spontaneous)

24. Potassium reversible transport  via proton symport (Kt2r)
   H+ [extracellular space] + Potassium [extracellular space] → H+ [cytosol] + Potassium [cytosol]
   Genes: WP_155121947.1

25. L lactate reversible transport via proton symport (L_LACt2r)
   H+ [extracellular space] + L-Lactate [extracellular space] ⇌ H+ [cytosol] + L-Lactate [cytosol]
   Genes: WP_059623024.1 or WP_060236959.1

26. L lysine reversible transport via proton symport (LYSt2r)
   H+ [extracellular space] + L-Lysine [extracellular space] → H+ [cytosol] + L-Lysine [cytosol]
   Genes: WP_069239977.1

27. LYStiDF (LYSt5r)
   L-Lysine [extracellular space] ⇌ L-Lysine [cytosol]
   Genes: WP_011879746.1

28. Malate transport via proton symport (2 H) (MALt2_2)
   2 H+ [extracellular space] + L-Malate [extracellular space] → 2 H+ [cytosol] + L-Malate [cytosol]
   Genes: WP_060235928.1

29. Maltopentaose transport via ABC system (MALTPTabc)
   ATP [cytosol] + H2O [cytosol] + Maltopentaose [extracellular space] → ADP [cytosol] + H+ [cytosol] + Maltopentaose [cytosol] + Phosphate [cytosol]
   Genes: WP_014724276.1 and WP_060237796.1

30. Maltotetraose transport via ABC system (MALTTTRabc), EC 3.6.3
   ATP [cytosol] + H2O [cytosol] + Maltotetraose [extracellular space] → ADP [cytosol] + H+ [cytosol] + Maltotetraose [cytosol] + Phosphate [cytosol]
   Genes: WP_010090842.1 or (WP_014724276.1 and WP_060237796.1)

31. Sodium proton antiporter  HNA is 11 (NAt3_1)
   Sodium [cytosol] + H+ [extracellular space] → H+ [cytosol] + Sodium [extracellular space]
   Genes: WP_060235840.1 or WP_069239595.1 or WP_069240000.1

32. Ammonia reversible transport (NH4t)
   Ammonium [extracellular space] ⇌ Ammonium [cytosol]
   Genes: none (spontaneous)

33. NMN permease (NMNP)
   NMN [extracellular space] → NMN [cytosol]
   Genes: WP_069239968.1

34. O2 transport  diffusion (O2t)
   O2 [extracellular space] ⇌ O2 [cytosol]
   Genes: none (spontaneous)

35. Phosphate reversible transport via symport (PIt2r)
   H+ [extracellular space] + Phosphate [extracellular space] ⇌ H+ [cytosol] + Phosphate [cytosol]
   Genes: WP_029226519.1 or WP_069240500.1

36. L proline reversible transport via proton symport (PROt2r)
   H+ [extracellular space] + L-Proline [extracellular space] ⇌ H+ [cytosol] + L-Proline [cytosol]
   Genes: WP_060232275.1 or WP_069238578.1 or WP_069238868.1

37. Spermidine transport out via proton antiport (SPMDt3)
   Spermidine [cytosol] + H+ [extracellular space] → H+ [cytosol] + Spermidine [extracellular space]
   Genes: WP_033354983.1

38. Succinate transport via proton symport (2 H) (SUCCt2_2)
   2 H+ [extracellular space] + Succinate [extracellular space] → 2 H+ [cytosol] + Succinate [cytosol]
   Genes: WP_060235928.1

39. Xanthosine transport in via proton symport (XTSNt2)
   H+ [extracellular space] + Xanthosine [extracellular space] ⇌ H+ [cytosol] + Xanthosine [cytosol]
   Genes: WP_069238883.1

40. Ornithine transport via diffusion (ORNt)
   Ornithine [extracellular space] ⇌ Ornithine [cytosol]
   Genes: WP_011879746.1

41. Putrescine/ornithine antiporter (PTRCORNt7)
   Ornithine [cytosol] + Putrescine [extracellular space] ⇌ Putrescine [cytosol] + Ornithine [extracellular space]
   Genes: WP_060232658.1

Genes: WP_060232275.1, WP_069239065.1, WP_010090585.1, WP_060236051.1, WP_069239701.1, WP_069240072.1, WP_010092449.1, WP_069239207.1, WP_011879746.1, WP_060235928.1, WP_060236121.1, WP_069238883.1, WP_060236959.1, WP_060232941.1, WP_060232943.1, WP_069238807.1, WP_069239125.1, WP_155121947.1, WP_059623024.1, WP_069239977.1, WP_014724276.1, WP_060237796.1, WP_010090842.1, WP_060235840.1, WP_069239595.1, WP_069240000.1, WP_069239968.1, WP_029226519.1, WP_069240500.1, WP_069238578.1, WP_069238868.1, WP_060232658.1, WP_033354983.1